Water-water cycle in an organism or community that the file does not name (part 130 of 206)
Subsystem of Model Exported from COBRA Toolbox (emilpaulitz/PCM), a genome-scale metabolic model of an organism or community that the file does not name. It holds 4779 reactions and 70 genes.

3002. photosystem II, EC 1.10.3.9
   2 H2O, water [chloroplast] + 4 H+, proton [chloroplast] + 4 Photon [chloroplast] + 2 Plastoquinone-9 [chloroplast] + 0.00847227 prot_G00024 [chloroplast] + 0.00585607 prot_G00137 [chloroplast] + 0.00852701 prot_G00232 [chloroplast] + 0.0043989 prot_G00284 [chloroplast] + 0.00411388 prot_G00503 [chloroplast] + 0.00354605 prot_G00579 [chloroplast] + 0.0105973 prot_G00800 [chloroplast] + 0.00334461 prot_G00816 [chloroplast] + 0.00747528 prot_G01199 [chloroplast] + 0.0033811 prot_G01636 [chloroplast] + 0.0170967 prot_G01673 [chloroplast] + 0.0266649 prot_G01698 [chloroplast] + 0.0118793 prot_G01761 [chloroplast] + 0.0144323 prot_P56761 [chloroplast] + 0.00342562 prot_P56779 [chloroplast] + 0.00150243 prot_P56781 [chloroplast] + 0.0025454 prot_P56782 [chloroplast] + 0.00239724 prot_P56790 [chloroplast] + 0.00163125 prot_P60129 [chloroplast] + 0.00139477 prot_P61839 [chloroplast] + 0.00161446 prot_P62095 [chloroplast] + 0.00152104 prot_P62100 [chloroplast] + 0.00138054 prot_P62109 [chloroplast] + 0.00172321 prot_P62113 [chloroplast] => O2, oxygen [chloroplast] + 4 H+, proton [thylakoidLumen] + 2 Plastoquinol-9 [chloroplast]
   Genes: ATTanz_1_CG10540 and ATTanz_1_CG11040 and ATTanz_1_CG11250 and ATTanz_1_CG12230 and ATTanz_1_1G15490 and ATTanz_1_1G42390 and ATTanz_1_1G59910 and ATTanz_1_1G70640 and ATTanz_1_2G14190 and ATTanz_1_2G29960 and ATTanz_1_3G30260 and ATTanz_1_3G46540 and ATTanz_1_4G14150 and AtCg00070 and AtCg00080 and AtCg00220 and AtCg00270 and AtCg00300 and AtCg00550 and AtCg00560 and AtCg00570 and AtCg00580 and AtCg00690 and AtCg00700

3003. photosystem II, EC 1.10.3.9
   2 H2O, water [chloroplast] + 4 H+, proton [chloroplast] + 4 Photon [chloroplast] + 2 Plastoquinone-9 [chloroplast] + 0.00847227 prot_G00024 [chloroplast] + 0.00585607 prot_G00137 [chloroplast] + 0.00852701 prot_G00232 [chloroplast] + 0.0043989 prot_G00284 [chloroplast] + 0.00411388 prot_G00503 [chloroplast] + 0.00354605 prot_G00579 [chloroplast] + 0.0105973 prot_G00800 [chloroplast] + 0.00334461 prot_G00816 [chloroplast] + 0.00747528 prot_G01199 [chloroplast] + 0.0170967 prot_G01601 [chloroplast] + 0.0033811 prot_G01664 [chloroplast] + 0.0266649 prot_G01698 [chloroplast] + 0.0118793 prot_G01761 [chloroplast] + 0.0144323 prot_P56761 [chloroplast] + 0.00342562 prot_P56779 [chloroplast] + 0.00150243 prot_P56781 [chloroplast] + 0.0025454 prot_P56782 [chloroplast] + 0.00239724 prot_P56790 [chloroplast] + 0.00163125 prot_P60129 [chloroplast] + 0.00139477 prot_P61839 [chloroplast] + 0.00161446 prot_P62095 [chloroplast] + 0.00152104 prot_P62100 [chloroplast] + 0.00138054 prot_P62109 [chloroplast] + 0.00172321 prot_P62113 [chloroplast] => O2, oxygen [chloroplast] + 4 H+, proton [thylakoidLumen] + 2 Plastoquinol-9 [chloroplast]
   Genes: ATTanz_1_CG10540 and ATTanz_1_CG11030 and ATTanz_1_CG11260 and ATTanz_1_CG12230 and ATTanz_1_1G15490 and ATTanz_1_1G42390 and ATTanz_1_1G59910 and ATTanz_1_1G70640 and ATTanz_1_2G14190 and ATTanz_1_2G29960 and ATTanz_1_3G30260 and ATTanz_1_3G46540 and ATTanz_1_4G14150 and AtCg00070 and AtCg00080 and AtCg00220 and AtCg00270 and AtCg00300 and AtCg00550 and AtCg00560 and AtCg00570 and AtCg00580 and AtCg00690 and AtCg00700

3004. photosystem II, EC 1.10.3.9
   2 H2O, water [chloroplast] + 4 H+, proton [chloroplast] + 4 Photon [chloroplast] + 2 Plastoquinone-9 [chloroplast] + 0.00847227 prot_G00024 [chloroplast] + 0.00585607 prot_G00137 [chloroplast] + 0.00852701 prot_G00232 [chloroplast] + 0.0043989 prot_G00284 [chloroplast] + 0.00411388 prot_G00503 [chloroplast] + 0.00354605 prot_G00579 [chloroplast] + 0.0105973 prot_G00800 [chloroplast] + 0.00334461 prot_G00816 [chloroplast] + 0.00747528 prot_G01199 [chloroplast] + 0.0033811 prot_G01568 [chloroplast] + 0.0266649 prot_G01698 [chloroplast] + 0.0118793 prot_G01761 [chloroplast] + 0.0167511 prot_G01767 [chloroplast] + 0.0144323 prot_P56761 [chloroplast] + 0.00342562 prot_P56779 [chloroplast] + 0.00150243 prot_P56781 [chloroplast] + 0.0025454 prot_P56782 [chloroplast] + 0.00239724 prot_P56790 [chloroplast] + 0.00163125 prot_P60129 [chloroplast] + 0.00139477 prot_P61839 [chloroplast] + 0.00161446 prot_P62095 [chloroplast] + 0.00152104 prot_P62100 [chloroplast] + 0.00138054 prot_P62109 [chloroplast] + 0.00172321 prot_P62113 [chloroplast] => O2, oxygen [chloroplast] + 4 H+, proton [thylakoidLumen] + 2 Plastoquinol-9 [chloroplast]
   Genes: ATTanz_1_CG10540 and ATTanz_1_CG10940 and ATTanz_1_CG11350 and ATTanz_1_CG12230 and ATTanz_1_1G15490 and ATTanz_1_1G42390 and ATTanz_1_1G59910 and ATTanz_1_1G70640 and ATTanz_1_2G14190 and ATTanz_1_2G29960 and ATTanz_1_3G30260 and ATTanz_1_3G46540 and ATTanz_1_4G14150 and AtCg00070 and AtCg00080 and AtCg00220 and AtCg00270 and AtCg00300 and AtCg00550 and AtCg00560 and AtCg00570 and AtCg00580 and AtCg00690 and AtCg00700

3005. photosystem II, EC 1.10.3.9
   2 H2O, water [chloroplast] + 4 H+, proton [chloroplast] + 4 Photon [chloroplast] + 2 Plastoquinone-9 [chloroplast] + 0.00847227 prot_G00024 [chloroplast] + 0.00585607 prot_G00137 [chloroplast] + 0.00852701 prot_G00232 [chloroplast] + 0.0043989 prot_G00284 [chloroplast] + 0.00411388 prot_G00503 [chloroplast] + 0.00354605 prot_G00579 [chloroplast] + 0.0105973 prot_G00800 [chloroplast] + 0.00334461 prot_G00816 [chloroplast] + 0.00747528 prot_G01199 [chloroplast] + 0.0170967 prot_G01639 [chloroplast] + 0.0266649 prot_G01698 [chloroplast] + 0.0118793 prot_G01761 [chloroplast] + 0.0033811 prot_G01765 [chloroplast] + 0.0144323 prot_P56761 [chloroplast] + 0.00342562 prot_P56779 [chloroplast] + 0.00150243 prot_P56781 [chloroplast] + 0.0025454 prot_P56782 [chloroplast] + 0.00239724 prot_P56790 [chloroplast] + 0.00163125 prot_P60129 [chloroplast] + 0.00139477 prot_P61839 [chloroplast] + 0.00161446 prot_P62095 [chloroplast] + 0.00152104 prot_P62100 [chloroplast] + 0.00138054 prot_P62109 [chloroplast] + 0.00172321 prot_P62113 [chloroplast] => O2, oxygen [chloroplast] + 4 H+, proton [thylakoidLumen] + 2 Plastoquinol-9 [chloroplast]
   Genes: ATTanz_1_CG10540 and ATTanz_1_CG10930 and ATTanz_1_CG11360 and ATTanz_1_CG12230 and ATTanz_1_1G15490 and ATTanz_1_1G42390 and ATTanz_1_1G59910 and ATTanz_1_1G70640 and ATTanz_1_2G14190 and ATTanz_1_2G29960 and ATTanz_1_3G30260 and ATTanz_1_3G46540 and ATTanz_1_4G14150 and AtCg00070 and AtCg00080 and AtCg00220 and AtCg00270 and AtCg00300 and AtCg00550 and AtCg00560 and AtCg00570 and AtCg00580 and AtCg00690 and AtCg00700

3006. photosystem II, EC 1.10.3.9
   2 H2O, water [chloroplast] + 4 H+, proton [chloroplast] + 4 Photon [chloroplast] + 2 Plastoquinone-9 [chloroplast] + 0.00847227 prot_G00024 [chloroplast] + 0.00585607 prot_G00137 [chloroplast] + 0.00852701 prot_G00232 [chloroplast] + 0.0043989 prot_G00284 [chloroplast] + 0.00411388 prot_G00503 [chloroplast] + 0.00354605 prot_G00579 [chloroplast] + 0.0105973 prot_G00800 [chloroplast] + 0.00334461 prot_G00816 [chloroplast] + 0.00747528 prot_G01199 [chloroplast] + 0.0033811 prot_G01636 [chloroplast] + 0.0118793 prot_G01761 [chloroplast] + 0.0167511 prot_G01767 [chloroplast] + 0.014829 prot_G01779 [chloroplast] + 0.0144323 prot_P56761 [chloroplast] + 0.00342562 prot_P56779 [chloroplast] + 0.00150243 prot_P56781 [chloroplast] + 0.0025454 prot_P56782 [chloroplast] + 0.00239724 prot_P56790 [chloroplast] + 0.00163125 prot_P60129 [chloroplast] + 0.00139477 prot_P61839 [chloroplast] + 0.00161446 prot_P62095 [chloroplast] + 0.00152104 prot_P62100 [chloroplast] + 0.00138054 prot_P62109 [chloroplast] + 0.00172321 prot_P62113 [chloroplast] => O2, oxygen [chloroplast] + 4 H+, proton [thylakoidLumen] + 2 Plastoquinol-9 [chloroplast]
   Genes: ATTanz_1_CG10430 and ATTanz_1_CG11040 and ATTanz_1_CG11350 and ATTanz_1_CG12230 and ATTanz_1_1G15490 and ATTanz_1_1G42390 and ATTanz_1_1G59910 and ATTanz_1_1G70640 and ATTanz_1_2G14190 and ATTanz_1_2G29960 and ATTanz_1_3G30260 and ATTanz_1_3G46540 and ATTanz_1_4G14150 and AtCg00070 and AtCg00080 and AtCg00220 and AtCg00270 and AtCg00300 and AtCg00550 and AtCg00560 and AtCg00570 and AtCg00580 and AtCg00690 and AtCg00700

3007. photosystem II, EC 1.10.3.9
   2 H2O, water [chloroplast] + 4 H+, proton [chloroplast] + 4 Photon [chloroplast] + 2 Plastoquinone-9 [chloroplast] + 0.00847227 prot_G00024 [chloroplast] + 0.00585607 prot_G00137 [chloroplast] + 0.00852701 prot_G00232 [chloroplast] + 0.0043989 prot_G00284 [chloroplast] + 0.00411388 prot_G00503 [chloroplast] + 0.00354605 prot_G00579 [chloroplast] + 0.0105973 prot_G00800 [chloroplast] + 0.00334461 prot_G00816 [chloroplast] + 0.00747528 prot_G01199 [chloroplast] + 0.0170967 prot_G01601 [chloroplast] + 0.0118793 prot_G01761 [chloroplast] + 0.0033811 prot_G01765 [chloroplast] + 0.014829 prot_G01779 [chloroplast] + 0.0144323 prot_P56761 [chloroplast] + 0.00342562 prot_P56779 [chloroplast] + 0.00150243 prot_P56781 [chloroplast] + 0.0025454 prot_P56782 [chloroplast] + 0.00239724 prot_P56790 [chloroplast] + 0.00163125 prot_P60129 [chloroplast] + 0.00139477 prot_P61839 [chloroplast] + 0.00161446 prot_P62095 [chloroplast] + 0.00152104 prot_P62100 [chloroplast] + 0.00138054 prot_P62109 [chloroplast] + 0.00172321 prot_P62113 [chloroplast] => O2, oxygen [chloroplast] + 4 H+, proton [thylakoidLumen] + 2 Plastoquinol-9 [chloroplast]
   Genes: ATTanz_1_CG10430 and ATTanz_1_CG11030 and ATTanz_1_CG11360 and ATTanz_1_CG12230 and ATTanz_1_1G15490 and ATTanz_1_1G42390 and ATTanz_1_1G59910 and ATTanz_1_1G70640 and ATTanz_1_2G14190 and ATTanz_1_2G29960 and ATTanz_1_3G30260 and ATTanz_1_3G46540 and ATTanz_1_4G14150 and AtCg00070 and AtCg00080 and AtCg00220 and AtCg00270 and AtCg00300 and AtCg00550 and AtCg00560 and AtCg00570 and AtCg00580 and AtCg00690 and AtCg00700

3008. photosystem II, EC 1.10.3.9
   2 H2O, water [chloroplast] + 4 H+, proton [chloroplast] + 4 Photon [chloroplast] + 2 Plastoquinone-9 [chloroplast] + 0.00847227 prot_G00024 [chloroplast] + 0.00585607 prot_G00137 [chloroplast] + 0.00852701 prot_G00232 [chloroplast] + 0.0043989 prot_G00284 [chloroplast] + 0.00411388 prot_G00503 [chloroplast] + 0.00354605 prot_G00579 [chloroplast] + 0.0105973 prot_G00800 [chloroplast] + 0.00334461 prot_G00816 [chloroplast] + 0.00747528 prot_G01199 [chloroplast] + 0.0033811 prot_G01568 [chloroplast] + 0.0170967 prot_G01731 [chloroplast] + 0.0118793 prot_G01761 [chloroplast] + 0.014829 prot_G01779 [chloroplast] + 0.0144323 prot_P56761 [chloroplast] + 0.00342562 prot_P56779 [chloroplast] + 0.00150243 prot_P56781 [chloroplast] + 0.0025454 prot_P56782 [chloroplast] + 0.00239724 prot_P56790 [chloroplast] + 0.00163125 prot_P60129 [chloroplast] + 0.00139477 prot_P61839 [chloroplast] + 0.00161446 prot_P62095 [chloroplast] + 0.00152104 prot_P62100 [chloroplast] + 0.00138054 prot_P62109 [chloroplast] + 0.00172321 prot_P62113 [chloroplast] => O2, oxygen [chloroplast] + 4 H+, proton [thylakoidLumen] + 2 Plastoquinol-9 [chloroplast]
   Genes: ATTanz_1_CG10430 and ATTanz_1_CG10940 and ATTanz_1_CG11450 and ATTanz_1_CG12230 and ATTanz_1_1G15490 and ATTanz_1_1G42390 and ATTanz_1_1G59910 and ATTanz_1_1G70640 and ATTanz_1_2G14190 and ATTanz_1_2G29960 and ATTanz_1_3G30260 and ATTanz_1_3G46540 and ATTanz_1_4G14150 and AtCg00070 and AtCg00080 and AtCg00220 and AtCg00270 and AtCg00300 and AtCg00550 and AtCg00560 and AtCg00570 and AtCg00580 and AtCg00690 and AtCg00700

3009. photosystem II, EC 1.10.3.9
   2 H2O, water [chloroplast] + 4 H+, proton [chloroplast] + 4 Photon [chloroplast] + 2 Plastoquinone-9 [chloroplast] + 0.00847227 prot_G00024 [chloroplast] + 0.00585607 prot_G00137 [chloroplast] + 0.00852701 prot_G00232 [chloroplast] + 0.0043989 prot_G00284 [chloroplast] + 0.00411388 prot_G00503 [chloroplast] + 0.00354605 prot_G00579 [chloroplast] + 0.0105973 prot_G00800 [chloroplast] + 0.00334461 prot_G00816 [chloroplast] + 0.00747528 prot_G01199 [chloroplast] + 0.0170967 prot_G01639 [chloroplast] + 0.0033811 prot_G01722 [chloroplast] + 0.0118793 prot_G01761 [chloroplast] + 0.014829 prot_G01779 [chloroplast] + 0.0144323 prot_P56761 [chloroplast] + 0.00342562 prot_P56779 [chloroplast] + 0.00150243 prot_P56781 [chloroplast] + 0.0025454 prot_P56782 [chloroplast] + 0.00239724 prot_P56790 [chloroplast] + 0.00163125 prot_P60129 [chloroplast] + 0.00139477 prot_P61839 [chloroplast] + 0.00161446 prot_P62095 [chloroplast] + 0.00152104 prot_P62100 [chloroplast] + 0.00138054 prot_P62109 [chloroplast] + 0.00172321 prot_P62113 [chloroplast] => O2, oxygen [chloroplast] + 4 H+, proton [thylakoidLumen] + 2 Plastoquinol-9 [chloroplast]
   Genes: ATTanz_1_CG10430 and ATTanz_1_CG10930 and ATTanz_1_CG11460 and ATTanz_1_CG12230 and ATTanz_1_1G15490 and ATTanz_1_1G42390 and ATTanz_1_1G59910 and ATTanz_1_1G70640 and ATTanz_1_2G14190 and ATTanz_1_2G29960 and ATTanz_1_3G30260 and ATTanz_1_3G46540 and ATTanz_1_4G14150 and AtCg00070 and AtCg00080 and AtCg00220 and AtCg00270 and AtCg00300 and AtCg00550 and AtCg00560 and AtCg00570 and AtCg00580 and AtCg00690 and AtCg00700

3010. photosystem II, EC 1.10.3.9
   2 H2O, water [chloroplast] + 4 H+, proton [chloroplast] + 4 Photon [chloroplast] + 2 Plastoquinone-9 [chloroplast] + 0.00847227 prot_G00024 [chloroplast] + 0.00585607 prot_G00137 [chloroplast] + 0.00852701 prot_G00232 [chloroplast] + 0.0043989 prot_G00284 [chloroplast] + 0.00411388 prot_G00503 [chloroplast] + 0.00354605 prot_G00579 [chloroplast] + 0.0105973 prot_G00800 [chloroplast] + 0.00334461 prot_G00816 [chloroplast] + 0.00747528 prot_G01199 [chloroplast] + 0.0266649 prot_G01619 [chloroplast] + 0.0170967 prot_G01717 [chloroplast] + 0.0033811 prot_G01740 [chloroplast] + 0.0118793 prot_G01761 [chloroplast] + 0.0144323 prot_P56761 [chloroplast] + 0.00342562 prot_P56779 [chloroplast] + 0.00150243 prot_P56781 [chloroplast] + 0.0025454 prot_P56782 [chloroplast] + 0.00239724 prot_P56790 [chloroplast] + 0.00163125 prot_P60129 [chloroplast] + 0.00139477 prot_P61839 [chloroplast] + 0.00161446 prot_P62095 [chloroplast] + 0.00152104 prot_P62100 [chloroplast] + 0.00138054 prot_P62109 [chloroplast] + 0.00172321 prot_P62113 [chloroplast] => O2, oxygen [chloroplast] + 4 H+, proton [thylakoidLumen] + 2 Plastoquinol-9 [chloroplast]
   Genes: ATTanz_1_CG10500 and ATTanz_1_CG11150 and ATTanz_1_CG11160 and ATTanz_1_CG12230 and ATTanz_1_1G15490 and ATTanz_1_1G42390 and ATTanz_1_1G59910 and ATTanz_1_1G70640 and ATTanz_1_2G14190 and ATTanz_1_2G29960 and ATTanz_1_3G30260 and ATTanz_1_3G46540 and ATTanz_1_4G14150 and AtCg00070 and AtCg00080 and AtCg00220 and AtCg00270 and AtCg00300 and AtCg00550 and AtCg00560 and AtCg00570 and AtCg00580 and AtCg00690 and AtCg00700

3011. photosystem II, EC 1.10.3.9
   2 H2O, water [chloroplast] + 4 H+, proton [chloroplast] + 4 Photon [chloroplast] + 2 Plastoquinone-9 [chloroplast] + 0.00847227 prot_G00024 [chloroplast] + 0.00585607 prot_G00137 [chloroplast] + 0.00852701 prot_G00232 [chloroplast] + 0.0043989 prot_G00284 [chloroplast] + 0.00411388 prot_G00503 [chloroplast] + 0.00354605 prot_G00579 [chloroplast] + 0.0105973 prot_G00800 [chloroplast] + 0.00334461 prot_G00816 [chloroplast] + 0.00747528 prot_G01199 [chloroplast] + 0.0162694 prot_G01576 [chloroplast] + 0.0266649 prot_G01619 [chloroplast] + 0.0033811 prot_G01684 [chloroplast] + 0.0118793 prot_G01761 [chloroplast] + 0.0144323 prot_P56761 [chloroplast] + 0.00342562 prot_P56779 [chloroplast] + 0.00150243 prot_P56781 [chloroplast] + 0.0025454 prot_P56782 [chloroplast] + 0.00239724 prot_P56790 [chloroplast] + 0.00163125 prot_P60129 [chloroplast] + 0.00139477 prot_P61839 [chloroplast] + 0.00161446 prot_P62095 [chloroplast] + 0.00152104 prot_P62100 [chloroplast] + 0.00138054 prot_P62109 [chloroplast] + 0.00172321 prot_P62113 [chloroplast] => O2, oxygen [chloroplast] + 4 H+, proton [thylakoidLumen] + 2 Plastoquinol-9 [chloroplast]
   Genes: ATTanz_1_CG10500 and ATTanz_1_CG10730 and ATTanz_1_CG11570 and ATTanz_1_CG12230 and ATTanz_1_1G15490 and ATTanz_1_1G42390 and ATTanz_1_1G59910 and ATTanz_1_1G70640 and ATTanz_1_2G14190 and ATTanz_1_2G29960 and ATTanz_1_3G30260 and ATTanz_1_3G46540 and ATTanz_1_4G14150 and AtCg00070 and AtCg00080 and AtCg00220 and AtCg00270 and AtCg00300 and AtCg00550 and AtCg00560 and AtCg00570 and AtCg00580 and AtCg00690 and AtCg00700

3012. photosystem II, EC 1.10.3.9
   2 H2O, water [chloroplast] + 4 H+, proton [chloroplast] + 4 Photon [chloroplast] + 2 Plastoquinone-9 [chloroplast] + 0.00847227 prot_G00024 [chloroplast] + 0.00585607 prot_G00137 [chloroplast] + 0.00852701 prot_G00232 [chloroplast] + 0.0043989 prot_G00284 [chloroplast] + 0.00411388 prot_G00503 [chloroplast] + 0.00354605 prot_G00579 [chloroplast] + 0.00334461 prot_G00816 [chloroplast] + 0.00721216 prot_G01079 [chloroplast] + 0.0106338 prot_G01365 [chloroplast] + 0.0170967 prot_G01673 [chloroplast] + 0.0033811 prot_G01684 [chloroplast] + 0.0118793 prot_G01706 [chloroplast] + 0.014829 prot_G01779 [chloroplast] + 0.0144323 prot_P56761 [chloroplast] + 0.00342562 prot_P56779 [chloroplast] + 0.00150243 prot_P56781 [chloroplast] + 0.0025454 prot_P56782 [chloroplast] + 0.00239724 prot_P56790 [chloroplast] + 0.00163125 prot_P60129 [chloroplast] + 0.00139477 prot_P61839 [chloroplast] + 0.00161446 prot_P62095 [chloroplast] + 0.00152104 prot_P62100 [chloroplast] + 0.00138054 prot_P62109 [chloroplast] + 0.00172321 prot_P62113 [chloroplast] => O2, oxygen [chloroplast] + 4 H+, proton [thylakoidLumen] + 2 Plastoquinol-9 [chloroplast]
   Genes: ATTanz_1_CG10190 and ATTanz_1_CG10430 and ATTanz_1_CG11250 and ATTanz_1_CG11570 and ATTanz_1_1G15490 and ATTanz_1_1G42390 and ATTanz_1_1G59910 and ATTanz_1_1G70640 and ATTanz_1_2G14190 and ATTanz_1_2G29960 and ATTanz_1_3G30260 and ATTanz_1_4G28350 and ATTanz_1_5G66040 and AtCg00070 and AtCg00080 and AtCg00220 and AtCg00270 and AtCg00300 and AtCg00550 and AtCg00560 and AtCg00570 and AtCg00580 and AtCg00690 and AtCg00700

3013. photosystem II, EC 1.10.3.9
   2 H2O, water [chloroplast] + 4 H+, proton [chloroplast] + 4 Photon [chloroplast] + 2 Plastoquinone-9 [chloroplast] + 0.00847227 prot_G00024 [chloroplast] + 0.00585607 prot_G00137 [chloroplast] + 0.00852701 prot_G00232 [chloroplast] + 0.0043989 prot_G00284 [chloroplast] + 0.00411388 prot_G00503 [chloroplast] + 0.00354605 prot_G00579 [chloroplast] + 0.0105973 prot_G00800 [chloroplast] + 0.00334461 prot_G00816 [chloroplast] + 0.00747528 prot_G01199 [chloroplast] + 0.0266649 prot_G01619 [chloroplast] + 0.0033811 prot_G01636 [chloroplast] + 0.0170967 prot_G01673 [chloroplast] + 0.0118793 prot_G01761 [chloroplast] + 0.0144323 prot_P56761 [chloroplast] + 0.00342562 prot_P56779 [chloroplast] + 0.00150243 prot_P56781 [chloroplast] + 0.0025454 prot_P56782 [chloroplast] + 0.00239724 prot_P56790 [chloroplast] + 0.00163125 prot_P60129 [chloroplast] + 0.00139477 prot_P61839 [chloroplast] + 0.00161446 prot_P62095 [chloroplast] + 0.00152104 prot_P62100 [chloroplast] + 0.00138054 prot_P62109 [chloroplast] + 0.00172321 prot_P62113 [chloroplast] => O2, oxygen [chloroplast] + 4 H+, proton [thylakoidLumen] + 2 Plastoquinol-9 [chloroplast]
   Genes: ATTanz_1_CG10500 and ATTanz_1_CG11040 and ATTanz_1_CG11250 and ATTanz_1_CG12230 and ATTanz_1_1G15490 and ATTanz_1_1G42390 and ATTanz_1_1G59910 and ATTanz_1_1G70640 and ATTanz_1_2G14190 and ATTanz_1_2G29960 and ATTanz_1_3G30260 and ATTanz_1_3G46540 and ATTanz_1_4G14150 and AtCg00070 and AtCg00080 and AtCg00220 and AtCg00270 and AtCg00300 and AtCg00550 and AtCg00560 and AtCg00570 and AtCg00580 and AtCg00690 and AtCg00700

3014. photosystem II, EC 1.10.3.9
   2 H2O, water [chloroplast] + 4 H+, proton [chloroplast] + 4 Photon [chloroplast] + 2 Plastoquinone-9 [chloroplast] + 0.00847227 prot_G00024 [chloroplast] + 0.00585607 prot_G00137 [chloroplast] + 0.00852701 prot_G00232 [chloroplast] + 0.0043989 prot_G00284 [chloroplast] + 0.00411388 prot_G00503 [chloroplast] + 0.00354605 prot_G00579 [chloroplast] + 0.0105973 prot_G00800 [chloroplast] + 0.00334461 prot_G00816 [chloroplast] + 0.00747528 prot_G01199 [chloroplast] + 0.0170967 prot_G01601 [chloroplast] + 0.0266649 prot_G01619 [chloroplast] + 0.0033811 prot_G01664 [chloroplast] + 0.0118793 prot_G01761 [chloroplast] + 0.0144323 prot_P56761 [chloroplast] + 0.00342562 prot_P56779 [chloroplast] + 0.00150243 prot_P56781 [chloroplast] + 0.0025454 prot_P56782 [chloroplast] + 0.00239724 prot_P56790 [chloroplast] + 0.00163125 prot_P60129 [chloroplast] + 0.00139477 prot_P61839 [chloroplast] + 0.00161446 prot_P62095 [chloroplast] + 0.00152104 prot_P62100 [chloroplast] + 0.00138054 prot_P62109 [chloroplast] + 0.00172321 prot_P62113 [chloroplast] => O2, oxygen [chloroplast] + 4 H+, proton [thylakoidLumen] + 2 Plastoquinol-9 [chloroplast]
   Genes: ATTanz_1_CG10500 and ATTanz_1_CG11030 and ATTanz_1_CG11260 and ATTanz_1_CG12230 and ATTanz_1_1G15490 and ATTanz_1_1G42390 and ATTanz_1_1G59910 and ATTanz_1_1G70640 and ATTanz_1_2G14190 and ATTanz_1_2G29960 and ATTanz_1_3G30260 and ATTanz_1_3G46540 and ATTanz_1_4G14150 and AtCg00070 and AtCg00080 and AtCg00220 and AtCg00270 and AtCg00300 and AtCg00550 and AtCg00560 and AtCg00570 and AtCg00580 and AtCg00690 and AtCg00700

3015. photosystem II, EC 1.10.3.9
   2 H2O, water [chloroplast] + 4 H+, proton [chloroplast] + 4 Photon [chloroplast] + 2 Plastoquinone-9 [chloroplast] + 0.00847227 prot_G00024 [chloroplast] + 0.00585607 prot_G00137 [chloroplast] + 0.00852701 prot_G00232 [chloroplast] + 0.0043989 prot_G00284 [chloroplast] + 0.00411388 prot_G00503 [chloroplast] + 0.00354605 prot_G00579 [chloroplast] + 0.0105973 prot_G00800 [chloroplast] + 0.00334461 prot_G00816 [chloroplast] + 0.00747528 prot_G01199 [chloroplast] + 0.0033811 prot_G01568 [chloroplast] + 0.0266649 prot_G01619 [chloroplast] + 0.0118793 prot_G01761 [chloroplast] + 0.0167511 prot_G01767 [chloroplast] + 0.0144323 prot_P56761 [chloroplast] + 0.00342562 prot_P56779 [chloroplast] + 0.00150243 prot_P56781 [chloroplast] + 0.0025454 prot_P56782 [chloroplast] + 0.00239724 prot_P56790 [chloroplast] + 0.00163125 prot_P60129 [chloroplast] + 0.00139477 prot_P61839 [chloroplast] + 0.00161446 prot_P62095 [chloroplast] + 0.00152104 prot_P62100 [chloroplast] + 0.00138054 prot_P62109 [chloroplast] + 0.00172321 prot_P62113 [chloroplast] => O2, oxygen [chloroplast] + 4 H+, proton [thylakoidLumen] + 2 Plastoquinol-9 [chloroplast]
   Genes: ATTanz_1_CG10500 and ATTanz_1_CG10940 and ATTanz_1_CG11350 and ATTanz_1_CG12230 and ATTanz_1_1G15490 and ATTanz_1_1G42390 and ATTanz_1_1G59910 and ATTanz_1_1G70640 and ATTanz_1_2G14190 and ATTanz_1_2G29960 and ATTanz_1_3G30260 and ATTanz_1_3G46540 and ATTanz_1_4G14150 and AtCg00070 and AtCg00080 and AtCg00220 and AtCg00270 and AtCg00300 and AtCg00550 and AtCg00560 and AtCg00570 and AtCg00580 and AtCg00690 and AtCg00700

3016. photosystem II, EC 1.10.3.9
   2 H2O, water [chloroplast] + 4 H+, proton [chloroplast] + 4 Photon [chloroplast] + 2 Plastoquinone-9 [chloroplast] + 0.00847227 prot_G00024 [chloroplast] + 0.00585607 prot_G00137 [chloroplast] + 0.00852701 prot_G00232 [chloroplast] + 0.0043989 prot_G00284 [chloroplast] + 0.00411388 prot_G00503 [chloroplast] + 0.00354605 prot_G00579 [chloroplast] + 0.0105973 prot_G00800 [chloroplast] + 0.00334461 prot_G00816 [chloroplast] + 0.00747528 prot_G01199 [chloroplast] + 0.0266649 prot_G01619 [chloroplast] + 0.0170967 prot_G01639 [chloroplast] + 0.0118793 prot_G01761 [chloroplast] + 0.0033811 prot_G01765 [chloroplast] + 0.0144323 prot_P56761 [chloroplast] + 0.00342562 prot_P56779 [chloroplast] + 0.00150243 prot_P56781 [chloroplast] + 0.0025454 prot_P56782 [chloroplast] + 0.00239724 prot_P56790 [chloroplast] + 0.00163125 prot_P60129 [chloroplast] + 0.00139477 prot_P61839 [chloroplast] + 0.00161446 prot_P62095 [chloroplast] + 0.00152104 prot_P62100 [chloroplast] + 0.00138054 prot_P62109 [chloroplast] + 0.00172321 prot_P62113 [chloroplast] => O2, oxygen [chloroplast] + 4 H+, proton [thylakoidLumen] + 2 Plastoquinol-9 [chloroplast]
   Genes: ATTanz_1_CG10500 and ATTanz_1_CG10930 and ATTanz_1_CG11360 and ATTanz_1_CG12230 and ATTanz_1_1G15490 and ATTanz_1_1G42390 and ATTanz_1_1G59910 and ATTanz_1_1G70640 and ATTanz_1_2G14190 and ATTanz_1_2G29960 and ATTanz_1_3G30260 and ATTanz_1_3G46540 and ATTanz_1_4G14150 and AtCg00070 and AtCg00080 and AtCg00220 and AtCg00270 and AtCg00300 and AtCg00550 and AtCg00560 and AtCg00570 and AtCg00580 and AtCg00690 and AtCg00700

3017. photosystem II, EC 1.10.3.9
   2 H2O, water [chloroplast] + 4 H+, proton [chloroplast] + 4 Photon [chloroplast] + 2 Plastoquinone-9 [chloroplast] + 0.00847227 prot_G00024 [chloroplast] + 0.00585607 prot_G00137 [chloroplast] + 0.00852701 prot_G00232 [chloroplast] + 0.0043989 prot_G00284 [chloroplast] + 0.00411388 prot_G00503 [chloroplast] + 0.00354605 prot_G00579 [chloroplast] + 0.0105973 prot_G00800 [chloroplast] + 0.00334461 prot_G00816 [chloroplast] + 0.00747528 prot_G01199 [chloroplast] + 0.0033811 prot_G01636 [chloroplast] + 0.0266649 prot_G01696 [chloroplast] + 0.0170967 prot_G01717 [chloroplast] + 0.0118793 prot_G01761 [chloroplast] + 0.0144323 prot_P56761 [chloroplast] + 0.00342562 prot_P56779 [chloroplast] + 0.00150243 prot_P56781 [chloroplast] + 0.0025454 prot_P56782 [chloroplast] + 0.00239724 prot_P56790 [chloroplast] + 0.00163125 prot_P60129 [chloroplast] + 0.00139477 prot_P61839 [chloroplast] + 0.00161446 prot_P62095 [chloroplast] + 0.00152104 prot_P62100 [chloroplast] + 0.00138054 prot_P62109 [chloroplast] + 0.00172321 prot_P62113 [chloroplast] => O2, oxygen [chloroplast] + 4 H+, proton [thylakoidLumen] + 2 Plastoquinol-9 [chloroplast]
   Genes: ATTanz_1_CG10590 and ATTanz_1_CG11040 and ATTanz_1_CG11150 and ATTanz_1_CG12230 and ATTanz_1_1G15490 and ATTanz_1_1G42390 and ATTanz_1_1G59910 and ATTanz_1_1G70640 and ATTanz_1_2G14190 and ATTanz_1_2G29960 and ATTanz_1_3G30260 and ATTanz_1_3G46540 and ATTanz_1_4G14150 and AtCg00070 and AtCg00080 and AtCg00220 and AtCg00270 and AtCg00300 and AtCg00550 and AtCg00560 and AtCg00570 and AtCg00580 and AtCg00690 and AtCg00700

3018. photosystem II, EC 1.10.3.9
   2 H2O, water [chloroplast] + 4 H+, proton [chloroplast] + 4 Photon [chloroplast] + 2 Plastoquinone-9 [chloroplast] + 0.00847227 prot_G00024 [chloroplast] + 0.00585607 prot_G00137 [chloroplast] + 0.00852701 prot_G00232 [chloroplast] + 0.0043989 prot_G00284 [chloroplast] + 0.00411388 prot_G00503 [chloroplast] + 0.00354605 prot_G00579 [chloroplast] + 0.0105973 prot_G00800 [chloroplast] + 0.00334461 prot_G00816 [chloroplast] + 0.00747528 prot_G01199 [chloroplast] + 0.0170967 prot_G01601 [chloroplast] + 0.0266649 prot_G01696 [chloroplast] + 0.0033811 prot_G01740 [chloroplast] + 0.0118793 prot_G01761 [chloroplast] + 0.0144323 prot_P56761 [chloroplast] + 0.00342562 prot_P56779 [chloroplast] + 0.00150243 prot_P56781 [chloroplast] + 0.0025454 prot_P56782 [chloroplast] + 0.00239724 prot_P56790 [chloroplast] + 0.00163125 prot_P60129 [chloroplast] + 0.00139477 prot_P61839 [chloroplast] + 0.00161446 prot_P62095 [chloroplast] + 0.00152104 prot_P62100 [chloroplast] + 0.00138054 prot_P62109 [chloroplast] + 0.00172321 prot_P62113 [chloroplast] => O2, oxygen [chloroplast] + 4 H+, proton [thylakoidLumen] + 2 Plastoquinol-9 [chloroplast]
   Genes: ATTanz_1_CG10590 and ATTanz_1_CG11030 and ATTanz_1_CG11160 and ATTanz_1_CG12230 and ATTanz_1_1G15490 and ATTanz_1_1G42390 and ATTanz_1_1G59910 and ATTanz_1_1G70640 and ATTanz_1_2G14190 and ATTanz_1_2G29960 and ATTanz_1_3G30260 and ATTanz_1_3G46540 and ATTanz_1_4G14150 and AtCg00070 and AtCg00080 and AtCg00220 and AtCg00270 and AtCg00300 and AtCg00550 and AtCg00560 and AtCg00570 and AtCg00580 and AtCg00690 and AtCg00700

3019. photosystem II, EC 1.10.3.9
   2 H2O, water [chloroplast] + 4 H+, proton [chloroplast] + 4 Photon [chloroplast] + 2 Plastoquinone-9 [chloroplast] + 0.00847227 prot_G00024 [chloroplast] + 0.00585607 prot_G00137 [chloroplast] + 0.00852701 prot_G00232 [chloroplast] + 0.0043989 prot_G00284 [chloroplast] + 0.00411388 prot_G00503 [chloroplast] + 0.00354605 prot_G00579 [chloroplast] + 0.0105973 prot_G00800 [chloroplast] + 0.00334461 prot_G00816 [chloroplast] + 0.00747528 prot_G01199 [chloroplast] + 0.0033811 prot_G01568 [chloroplast] + 0.0170967 prot_G01673 [chloroplast] + 0.0266649 prot_G01696 [chloroplast] + 0.0118793 prot_G01761 [chloroplast] + 0.0144323 prot_P56761 [chloroplast] + 0.00342562 prot_P56779 [chloroplast] + 0.00150243 prot_P56781 [chloroplast] + 0.0025454 prot_P56782 [chloroplast] + 0.00239724 prot_P56790 [chloroplast] + 0.00163125 prot_P60129 [chloroplast] + 0.00139477 prot_P61839 [chloroplast] + 0.00161446 prot_P62095 [chloroplast] + 0.00152104 prot_P62100 [chloroplast] + 0.00138054 prot_P62109 [chloroplast] + 0.00172321 prot_P62113 [chloroplast] => O2, oxygen [chloroplast] + 4 H+, proton [thylakoidLumen] + 2 Plastoquinol-9 [chloroplast]
   Genes: ATTanz_1_CG10590 and ATTanz_1_CG10940 and ATTanz_1_CG11250 and ATTanz_1_CG12230 and ATTanz_1_1G15490 and ATTanz_1_1G42390 and ATTanz_1_1G59910 and ATTanz_1_1G70640 and ATTanz_1_2G14190 and ATTanz_1_2G29960 and ATTanz_1_3G30260 and ATTanz_1_3G46540 and ATTanz_1_4G14150 and AtCg00070 and AtCg00080 and AtCg00220 and AtCg00270 and AtCg00300 and AtCg00550 and AtCg00560 and AtCg00570 and AtCg00580 and AtCg00690 and AtCg00700

3020. photosystem II, EC 1.10.3.9
   2 H2O, water [chloroplast] + 4 H+, proton [chloroplast] + 4 Photon [chloroplast] + 2 Plastoquinone-9 [chloroplast] + 0.00847227 prot_G00024 [chloroplast] + 0.00585607 prot_G00137 [chloroplast] + 0.00852701 prot_G00232 [chloroplast] + 0.0043989 prot_G00284 [chloroplast] + 0.00411388 prot_G00503 [chloroplast] + 0.00354605 prot_G00579 [chloroplast] + 0.0105973 prot_G00800 [chloroplast] + 0.00334461 prot_G00816 [chloroplast] + 0.00747528 prot_G01199 [chloroplast] + 0.0170967 prot_G01639 [chloroplast] + 0.0033811 prot_G01664 [chloroplast] + 0.0266649 prot_G01696 [chloroplast] + 0.0118793 prot_G01761 [chloroplast] + 0.0144323 prot_P56761 [chloroplast] + 0.00342562 prot_P56779 [chloroplast] + 0.00150243 prot_P56781 [chloroplast] + 0.0025454 prot_P56782 [chloroplast] + 0.00239724 prot_P56790 [chloroplast] + 0.00163125 prot_P60129 [chloroplast] + 0.00139477 prot_P61839 [chloroplast] + 0.00161446 prot_P62095 [chloroplast] + 0.00152104 prot_P62100 [chloroplast] + 0.00138054 prot_P62109 [chloroplast] + 0.00172321 prot_P62113 [chloroplast] => O2, oxygen [chloroplast] + 4 H+, proton [thylakoidLumen] + 2 Plastoquinol-9 [chloroplast]
   Genes: ATTanz_1_CG10590 and ATTanz_1_CG10930 and ATTanz_1_CG11260 and ATTanz_1_CG12230 and ATTanz_1_1G15490 and ATTanz_1_1G42390 and ATTanz_1_1G59910 and ATTanz_1_1G70640 and ATTanz_1_2G14190 and ATTanz_1_2G29960 and ATTanz_1_3G30260 and ATTanz_1_3G46540 and ATTanz_1_4G14150 and AtCg00070 and AtCg00080 and AtCg00220 and AtCg00270 and AtCg00300 and AtCg00550 and AtCg00560 and AtCg00570 and AtCg00580 and AtCg00690 and AtCg00700

3021. photosystem II, EC 1.10.3.9
   2 H2O, water [chloroplast] + 4 H+, proton [chloroplast] + 4 Photon [chloroplast] + 2 Plastoquinone-9 [chloroplast] + 0.00847227 prot_G00024 [chloroplast] + 0.00585607 prot_G00137 [chloroplast] + 0.00852701 prot_G00232 [chloroplast] + 0.0043989 prot_G00284 [chloroplast] + 0.00411388 prot_G00503 [chloroplast] + 0.00354605 prot_G00579 [chloroplast] + 0.0105973 prot_G00800 [chloroplast] + 0.00334461 prot_G00816 [chloroplast] + 0.00747528 prot_G01199 [chloroplast] + 0.0162694 prot_G01576 [chloroplast] + 0.0266649 prot_G01696 [chloroplast] + 0.0033811 prot_G01722 [chloroplast] + 0.0118793 prot_G01761 [chloroplast] + 0.0144323 prot_P56761 [chloroplast] + 0.00342562 prot_P56779 [chloroplast] + 0.00150243 prot_P56781 [chloroplast] + 0.0025454 prot_P56782 [chloroplast] + 0.00239724 prot_P56790 [chloroplast] + 0.00163125 prot_P60129 [chloroplast] + 0.00139477 prot_P61839 [chloroplast] + 0.00161446 prot_P62095 [chloroplast] + 0.00152104 prot_P62100 [chloroplast] + 0.00138054 prot_P62109 [chloroplast] + 0.00172321 prot_P62113 [chloroplast] => O2, oxygen [chloroplast] + 4 H+, proton [thylakoidLumen] + 2 Plastoquinol-9 [chloroplast]
   Genes: ATTanz_1_CG10590 and ATTanz_1_CG10730 and ATTanz_1_CG11460 and ATTanz_1_CG12230 and ATTanz_1_1G15490 and ATTanz_1_1G42390 and ATTanz_1_1G59910 and ATTanz_1_1G70640 and ATTanz_1_2G14190 and ATTanz_1_2G29960 and ATTanz_1_3G30260 and ATTanz_1_3G46540 and ATTanz_1_4G14150 and AtCg00070 and AtCg00080 and AtCg00220 and AtCg00270 and AtCg00300 and AtCg00550 and AtCg00560 and AtCg00570 and AtCg00580 and AtCg00690 and AtCg00700

3022. photosystem II, EC 1.10.3.9
   2 H2O, water [chloroplast] + 4 H+, proton [chloroplast] + 4 Photon [chloroplast] + 2 Plastoquinone-9 [chloroplast] + 0.00847227 prot_G00024 [chloroplast] + 0.00585607 prot_G00137 [chloroplast] + 0.00852701 prot_G00232 [chloroplast] + 0.0043989 prot_G00284 [chloroplast] + 0.00411388 prot_G00503 [chloroplast] + 0.00354605 prot_G00579 [chloroplast] + 0.0105973 prot_G00800 [chloroplast] + 0.00334461 prot_G00816 [chloroplast] + 0.00747528 prot_G01199 [chloroplast] + 0.0170967 prot_G01717 [chloroplast] + 0.0033811 prot_G01740 [chloroplast] + 0.0118793 prot_G01761 [chloroplast] + 0.014829 prot_G01779 [chloroplast] + 0.0144323 prot_P56761 [chloroplast] + 0.00342562 prot_P56779 [chloroplast] + 0.00150243 prot_P56781 [chloroplast] + 0.0025454 prot_P56782 [chloroplast] + 0.00239724 prot_P56790 [chloroplast] + 0.00163125 prot_P60129 [chloroplast] + 0.00139477 prot_P61839 [chloroplast] + 0.00161446 prot_P62095 [chloroplast] + 0.00152104 prot_P62100 [chloroplast] + 0.00138054 prot_P62109 [chloroplast] + 0.00172321 prot_P62113 [chloroplast] => O2, oxygen [chloroplast] + 4 H+, proton [thylakoidLumen] + 2 Plastoquinol-9 [chloroplast]
   Genes: ATTanz_1_CG10430 and ATTanz_1_CG11150 and ATTanz_1_CG11160 and ATTanz_1_CG12230 and ATTanz_1_1G15490 and ATTanz_1_1G42390 and ATTanz_1_1G59910 and ATTanz_1_1G70640 and ATTanz_1_2G14190 and ATTanz_1_2G29960 and ATTanz_1_3G30260 and ATTanz_1_3G46540 and ATTanz_1_4G14150 and AtCg00070 and AtCg00080 and AtCg00220 and AtCg00270 and AtCg00300 and AtCg00550 and AtCg00560 and AtCg00570 and AtCg00580 and AtCg00690 and AtCg00700

3023. photosystem II, EC 1.10.3.9
   2 H2O, water [chloroplast] + 4 H+, proton [chloroplast] + 4 Photon [chloroplast] + 2 Plastoquinone-9 [chloroplast] + 0.00847227 prot_G00024 [chloroplast] + 0.00585607 prot_G00137 [chloroplast] + 0.00852701 prot_G00232 [chloroplast] + 0.0043989 prot_G00284 [chloroplast] + 0.00411388 prot_G00503 [chloroplast] + 0.00354605 prot_G00579 [chloroplast] + 0.00334461 prot_G00816 [chloroplast] + 0.00721216 prot_G01079 [chloroplast] + 0.0106338 prot_G01365 [chloroplast] + 0.0266649 prot_G01696 [chloroplast] + 0.0118793 prot_G01726 [chloroplast] + 0.0170967 prot_G01731 [chloroplast] + 0.0033811 prot_G01765 [chloroplast] + 0.0144323 prot_P56761 [chloroplast] + 0.00342562 prot_P56779 [chloroplast] + 0.00150243 prot_P56781 [chloroplast] + 0.0025454 prot_P56782 [chloroplast] + 0.00239724 prot_P56790 [chloroplast] + 0.00163125 prot_P60129 [chloroplast] + 0.00139477 prot_P61839 [chloroplast] + 0.00161446 prot_P62095 [chloroplast] + 0.00152104 prot_P62100 [chloroplast] + 0.00138054 prot_P62109 [chloroplast] + 0.00172321 prot_P62113 [chloroplast] => O2, oxygen [chloroplast] + 4 H+, proton [thylakoidLumen] + 2 Plastoquinol-9 [chloroplast]
   Genes: ATTanz_1_CG10040 and ATTanz_1_CG10590 and ATTanz_1_CG11360 and ATTanz_1_CG11450 and ATTanz_1_1G15490 and ATTanz_1_1G42390 and ATTanz_1_1G59910 and ATTanz_1_1G70640 and ATTanz_1_2G14190 and ATTanz_1_2G29960 and ATTanz_1_3G30260 and ATTanz_1_4G28350 and ATTanz_1_5G66040 and AtCg00070 and AtCg00080 and AtCg00220 and AtCg00270 and AtCg00300 and AtCg00550 and AtCg00560 and AtCg00570 and AtCg00580 and AtCg00690 and AtCg00700

3024. photosystem II, EC 1.10.3.9
   2 H2O, water [chloroplast] + 4 H+, proton [chloroplast] + 4 Photon [chloroplast] + 2 Plastoquinone-9 [chloroplast] + 0.00847227 prot_G00024 [chloroplast] + 0.00585607 prot_G00137 [chloroplast] + 0.00852701 prot_G00232 [chloroplast] + 0.0043989 prot_G00284 [chloroplast] + 0.00411388 prot_G00503 [chloroplast] + 0.00354605 prot_G00579 [chloroplast] + 0.0105973 prot_G00800 [chloroplast] + 0.00334461 prot_G00816 [chloroplast] + 0.00747528 prot_G01199 [chloroplast] + 0.0033811 prot_G01636 [chloroplast] + 0.0266649 prot_G01698 [chloroplast] + 0.0170967 prot_G01717 [chloroplast] + 0.0118793 prot_G01761 [chloroplast] + 0.0144323 prot_P56761 [chloroplast] + 0.00342562 prot_P56779 [chloroplast] + 0.00150243 prot_P56781 [chloroplast] + 0.0025454 prot_P56782 [chloroplast] + 0.00239724 prot_P56790 [chloroplast] + 0.00163125 prot_P60129 [chloroplast] + 0.00139477 prot_P61839 [chloroplast] + 0.00161446 prot_P62095 [chloroplast] + 0.00152104 prot_P62100 [chloroplast] + 0.00138054 prot_P62109 [chloroplast] + 0.00172321 prot_P62113 [chloroplast] => O2, oxygen [chloroplast] + 4 H+, proton [thylakoidLumen] + 2 Plastoquinol-9 [chloroplast]
   Genes: ATTanz_1_CG10540 and ATTanz_1_CG11040 and ATTanz_1_CG11150 and ATTanz_1_CG12230 and ATTanz_1_1G15490 and ATTanz_1_1G42390 and ATTanz_1_1G59910 and ATTanz_1_1G70640 and ATTanz_1_2G14190 and ATTanz_1_2G29960 and ATTanz_1_3G30260 and ATTanz_1_3G46540 and ATTanz_1_4G14150 and AtCg00070 and AtCg00080 and AtCg00220 and AtCg00270 and AtCg00300 and AtCg00550 and AtCg00560 and AtCg00570 and AtCg00580 and AtCg00690 and AtCg00700